A KEGG organism pathway
Organism: Formosa sp. Hel3_A1_48 (Prokaryotes > Bacteria > Bacteroidota > Formosa)
Projected from a reference pathway through KEGG orthologs, so not all of it need apply to this organism.

[Reaction sequence 1]
Step 1: L-Methionine => S-Adenosyl-L-methionine. Orthophosphate + Diphosphate + S-Adenosyl-L-methionine <=> ATP + L-Methionine + H2O (R00177, EC 2.5.1.6). Catalysed by S-adenosylmethionine synthetase: FORMA_09430.
Step 2: S-Adenosyl-L-methionine => S-Adenosyl-L-homocysteine. S-Adenosyl-L-methionine + DNA cytosine <=> S-Adenosyl-L-homocysteine + 5-Methylcytosine in DNA (R04858, EC 2.1.1.37). Catalysed by DNA (cytosine-5)-methyltransferase 1: FORMA_13150.
Step 3: S-Adenosyl-L-homocysteine => L-Homocysteine. S-Adenosyl-L-homocysteine + H2O <=> Adenosine + L-Homocysteine (R00192, EC 3.13.2.1). Catalysed by adenosylhomocysteinase: FORMA_09100.
Step 4: L-Serine + L-Homocysteine => L-Cystathionine. L-Serine + L-Homocysteine <=> L-Cystathionine + H2O (R01290, EC 4.2.1.22). Catalysed by cystathionine beta-synthase: FORMA_03540, FORMA_16570.

[Reaction sequence 2 (genes listed for only part of it)]
Step 1: L-Aspartate => 4-Phospho-L-aspartate. ATP + L-Aspartate <=> ADP + 4-Phospho-L-aspartate (R00480, EC 2.7.2.4). Catalysed by aspartate kinase: FORMA_08280; bifunctional aspartokinase / homoserine dehydrogenase 1: FORMA_18660.
Step 2: 4-Phospho-L-aspartate => L-Aspartate 4-semialdehyde. L-Aspartate 4-semialdehyde + Orthophosphate + NADP+ <=> 4-Phospho-L-aspartate + NADPH + H+ (R02291, EC 1.2.1.11). Catalysed by aspartate-semialdehyde dehydrogenase: FORMA_11760.
Step 3: L-Aspartate 4-semialdehyde <=> L-Homoserine. L-Homoserine + NAD+ <=> L-Aspartate 4-semialdehyde + NADH + H+ (R01773, EC 1.1.1.3). Catalysed by bifunctional aspartokinase / homoserine dehydrogenase 1: FORMA_18660. Alternatively: L-Homoserine + NADP+ <=> L-Aspartate 4-semialdehyde + NADPH + H+ (R01775, EC 1.1.1.3). Catalysed by bifunctional aspartokinase / homoserine dehydrogenase 1: FORMA_18660.
Step 4: L-Homoserine <=> O-Succinyl-L-homoserine. Reaction R01777. No gene is listed for this step.
Step 5: O-Succinyl-L-homoserine => L-Cystathionine. Reaction R03260. No gene is listed for this step.
Step 6: From the product of step 3: L-Homoserine => O-Phospho-L-homoserine. ATP + L-Homoserine <=> ADP + O-Phospho-L-homoserine (R01771, EC 2.7.1.39). Catalysed by homoserine kinase: FORMA_18650.
Step 7: O-Phospho-L-homoserine => L-Cystathionine. Reaction R13363. No gene is listed for this step.
Step 8: L-Cystathionine => L-Homocysteine. L-Cystathionine + H2O <=> L-Homocysteine + Ammonia + Pyruvate (R01286, EC 4.4.1.13). Catalysed by cysteine-S-conjugate beta-lyase: FORMA_00700, FORMA_11070.
Step 9: L-Homocysteine => L-Methionine. Reaction R00946 or R04405. No gene is listed for this step.

[Further reactions]
* L-Methionine => Methanethiol. L-Methionine + H2O <=> Methanethiol + Ammonia + 2-Oxobutanoate (R00654, EC 4.4.1.11). Catalysed by methionine-gamma-lyase: FORMA_00850.
* Methanethiol => L-Methionine. O-Acetyl-L-homoserine + Methanethiol <=> L-Methionine + Acetate (R00651, EC 2.5.1.49). Catalysed by O-acetylhomoserine (thiol)-lyase: FORMA_14540.
* O-Acetyl-L-homoserine => L-Homocysteine. O-Acetyl-L-homoserine + Hydrogen sulfide <=> L-Homocysteine + Acetate (R01287, EC 2.5.1.49). Catalysed by O-acetylhomoserine (thiol)-lyase: FORMA_14540.
* O-Acetyl-L-homoserine => L-Homocysteine. O-Acetyl-L-homoserine + Thiosulfate + Thioredoxin + H+ <=> L-Homocysteine + Sulfite + Thioredoxin disulfide + Acetate (R02026). Catalysed by O-acetylhomoserine (thiol)-lyase: FORMA_14540.
* 2-Oxobutanoate <=> (S)-2-Aminobutanoate. (S)-2-Aminobutanoate + 2-Oxoglutarate <=> 2-Oxobutanoate + L-Glutamate (R10991, EC 2.6.1.42). Catalysed by branched-chain amino acid aminotransferase: FORMA_08180, FORMA_03800.
* L-Cysteine <=> Pyruvate. L-Cysteine + H2O <=> Hydrogen sulfide + Pyruvate + Ammonia (R00782, EC 4.4.1.13). Catalysed by cysteine-S-conjugate beta-lyase: FORMA_00700, FORMA_11070.
* 3-Sulfino-L-alanine => 3-Sulfinylpyruvate. 3-Sulfino-L-alanine + 2-Oxoglutarate <=> 3-Sulfinylpyruvate + L-Glutamate (R02619, EC 2.6.1.1). Catalysed by aspartate aminotransferase: FORMA_06500, FORMA_06970.
* L-Cysteine <=> Mercaptopyruvate. L-Cysteine + 2-Oxoglutarate <=> Mercaptopyruvate + Glutamate (R00896, EC 2.6.1.1). Catalysed by aspartate aminotransferase: FORMA_06500, FORMA_06970.
* L-Cysteate <=> 3-Sulfopyruvate. L-Cysteate + 2-Oxoglutarate <=> 3-Sulfopyruvate + L-Glutamate (R02433, EC 2.6.1.1). Catalysed by aspartate aminotransferase: FORMA_06500, FORMA_06970.
* L-Cystine => Thiocysteine. L-Cystine + H2O <=> Pyruvate + Ammonia + Thiocysteine (R02408, EC 4.4.1.13). Catalysed by cysteine-S-conjugate beta-lyase: FORMA_00700, FORMA_11070.
* O-Phospho-L-serine <=> 3-Phosphonooxypyruvate. O-Phospho-L-serine + 2-Oxoglutarate <=> 3-Phosphonooxypyruvate + L-Glutamate (R04173, EC 2.6.1.52). Catalysed by phosphoserine aminotransferase: FORMA_00260.
* 3-Phosphonooxypyruvate <=> 3-Phospho-D-glycerate. 3-Phospho-D-glycerate + NAD+ <=> 3-Phosphonooxypyruvate + NADH + H+ (R01513, EC 1.1.1.95). Catalysed by D-3-phosphoglycerate dehydrogenase / 2-oxoglutarate reductase: FORMA_08300, FORMA_00270.
* 1-Aminocyclopropane-1-carboxylate => 2-Oxobutanoate. 1-Aminocyclopropane-1-carboxylate + H2O <=> 2-Oxobutanoate + Ammonia (R00997, EC 3.5.99.7). Catalysed by 1-aminocyclopropane-1-carboxylate deaminase: FORMA_03960.
* L-Methionine S-oxide => L-Methionine. L-Methionine + Thioredoxin disulfide + H2O <=> L-Methionine S-oxide + Thioredoxin (R02025, EC 1.8.4.14). Catalysed by L-methionine (R)-S-oxide reductase: FORMA_14700.
* (2R)-3-Sulfolactate <=> 3-Sulfopyruvate. (2R)-3-Sulfolactate + NAD+ <=> 3-Sulfopyruvate + NADH + H+ (R07136, EC 1.1.1.37). Catalysed by malate dehydrogenase: FORMA_05370.

The pathway described above: Cysteine and methionine metabolism - Formosa sp. Hel3_A1_48
KEGG pathway foh00270
Class: Metabolism > Amino acid metabolism

[Modules complete in this genome]
* Methionine degradation (M00035)
